Lipopolysaccharide biosynthesis in Acinetobacter pittii D499
Subsystem of AGORA2 Acinetobacter pittii D499, a genome-scale metabolic model of Acinetobacter pittii D499, version 2.01. It holds 30 reactions and 21 genes.

1. 3-deoxy-D-manno-octulosonic-acid 8-phosphate synthease, reversible, EC 2.5.1.55
   D-Arabinose 5-phosphate + H2O + Phosphoenolpyruvate <-> 3-Deoxy-D-manno-octulosonate 8-phosphate + phosphate  (cytosol)
   Genes: KOO_RS0109040

2. 3-deoxy-manno-octulosonate-8-phosphatase, EC 3.1.3.45
   H2O + 3-Deoxy-D-manno-octulosonate 8-phosphate -> 3-Deoxy-D-manno-2-octulosonate + phosphate  (cytosol)
   Genes: KOO_RS0112910 or WP_019767874.1

3. 3-deoxy-manno-octulosonate cytidylyltransferase, EC 2.7.7.38
   CTP + 3-Deoxy-D-manno-2-octulosonate -> CMP-3-deoxy-D-manno-octulosonate + Diphosphate  (cytosol)
   Genes: (WP_002121419.1 or KOO_RS0111275) or (KOO_RS0108620 or WP_002115701.1)

4. 3-deoxy-D-manno-octulosonic acid transferase, EC 2.4.99.13
   CMP-3-deoxy-D-manno-octulosonate + KDO-lipid IV(A) <-> CMP + H+ + KDO(2)-lipid IV(A)  (cytosol)

5. Endotoxin Synthesis (lauroyl transferase), EC 2.3.1.-
   Dodecanoyl-ACP (n-C12:0ACP) + KDO(2)-lipid IV(A) -> acyl carrier protein + KDO(2)-lipid IV(A) with laurate  (cytosol)
   Genes: KOO_RS0117635 or KOO_RS0113070 or KOO_RS0105350

6. Endotoxin Synthesis (myristoyl transferase), EC 2.3.1.-
   KDO(2)-lipid IV(A) with laurate + Myristoyl-ACP (n-C14:0ACP) -> acyl carrier protein + KDO(2)-lipid (A)  (cytosol)

7. heptosyltransferase I (LPS core synthesis), EC 2.4.1.-
   ADP-L-glycero-D-manno-heptose + KDO(2)-lipid (A) -> ADP + H+ + heptosyl-kdo2-lipidA  (cytosol)

8. heptosyltransferase II (LPS core synthesis), EC 2.4.1.-
   ADP-L-glycero-D-manno-heptose + heptosyl-kdo2-lipidA -> ADP + H+ + heptosyl-heptosyl-kdo2-lipidA  (cytosol)

9. LPS heptose kinase I (LPS core synthesis), EC 2.7.1.166
   ATP + heptosyl-heptosyl-kdo2-lipidA -> ADP + H+ + phospho-heptosyl-heptosyl-kdo2-lipidA  (cytosol)

10. heptosyltransferase III (LPS core synthesis), EC 2.4.1.-
   ADP-L-glycero-D-manno-heptose + phospho-heptosyl-heptosyl-kdo2-lipidA -> ADP + H+ + heptosyl-phospho-heptosyl-heptosyl-kdo2-lipidA  (cytosol)

11. LPS heptose kinase II (LPS core synthesis), EC 2.7.1.167
   ATP + heptosyl-phospho-heptosyl-heptosyl-kdo2-lipidA -> ADP + H+ + phospho-heptosyl-phospho-heptosyl-heptosyl-kdo2-lipidA  (cytosol)

12. 3-deoxy-D-manno-octulosonic acid transferase III (LPS core biosynthesis), EC 2.4.99.12
   CMP-3-deoxy-D-manno-octulosonate + phospho-heptosyl-phospho-heptosyl-heptosyl-kdo2-lipidA -> CMP + H+ + kdo-phospho-heptosyl-phospho-heptosyl-heptosyl-kdo2-lipidA  (cytosol)

13. rhamnosyltransferase I (LPS core biosynthesis), EC 2.4.1.-
   dTDP-L-rhamnose + kdo-phospho-heptosyl-phospho-heptosyl-heptosyl-kdo2-lipidA -> dTDP + H+ + inner core oligosaccharide lipid A (E coli)  (cytosol)

14. glucosyltransferase I (LPS core synthesis), EC 2.4.1.-
   inner core oligosaccharide lipid A (E coli) + UDPglucose -> glucosyl-inner core oligosaccharide lipid A + H+ + UDP  (cytosol)

15. galactosyltransferase I (LPS core synthesis), EC 2.4.1.-
   glucosyl-inner core oligosaccharide lipid A + UDPglucose -> galactosyl-glucosyl-inner core oligosaccharide lipid A + H+ + UDP  (cytosol)

16. glucosyltransferase II (LPS core synthesis), EC 2.4.1.-
   galactosyl-glucosyl-inner core oligosaccharide lipid A + UDPglucose -> glucosyl-galactosyl-glucosyl-inner core oligosaccharide lipid A + H+ + UDP  (cytosol)

17. glucosyltransferase III (LPS core synthesis), EC 2.4.1.-
   glucosyl-galactosyl-glucosyl-inner core oligosaccharide lipid A + UDPglucose -> glucosyl-glucosyl-galactosyl-glucosyl-inner core oligosaccharide lipid A + H+ + UDP  (cytosol)

18. heptosyltransferase IV (LPS core synthesis), EC 2.4.1.56
   ADP-L-glycero-D-manno-heptose + glucosyl-glucosyl-galactosyl-glucosyl-inner core oligosaccharide lipid A -> ADP + core oligosaccharide lipid A + H+  (cytosol)

19. 3-deoxy-D-manno-octulosonic acid transferase, EC 2.4.99.12
   CMP-3-deoxy-D-manno-octulosonate + 2,3,23-Tetrakis(beta-hydroxymyristoyl)-D-glucosaminyl-1,6-beta-D-glucosamine 1,4-bisphosphate -> CMP + H+ + KDO-lipid IV(A)  (cytosol)

20. sedoheptulose 7-phosphate isomerase (reversible), EC 5.3.1.-
   Sedoheptulose 7-phosphate <-> D-Glycero-D-manno-heptose 7-phosphate  (cytosol)

21. D-glycero-D-manno-heptose 7-phosphate kinase, EC 2.7.1.167, 2.7.7.70
   ATP + D-Glycero-D-manno-heptose 7-phosphate -> ADP + D-Glycero-D-manno-heptose 1,7-bisphosphate + H+  (cytosol)

22. D-glycero-D-manno-heptose 1,7-bisphosphate phosphatase, EC 3.1.3.82, 3.1.3.83
   D-Glycero-D-manno-heptose 1,7-bisphosphate + H2O -> D-Glycero-D-manno-heptose 1-phosphate + phosphate  (cytosol)
   Genes: WP_019767923.1

23. D-glycero-D-manno-hepose 1-phosphate adenyltransferase, EC 2.7.1.167, 2.7.7.70
   ATP + D-Glycero-D-manno-heptose 1-phosphate + H+ -> ADP-D-glycero-D-manno-heptose + Diphosphate  (cytosol)

24. ADP-D-glycero-D-manno-heptose epimerase, EC 5.1.3.20
   ADP-D-glycero-D-manno-heptose -> ADP-L-glycero-D-manno-heptose  (cytosol)

25. dTDP-4-dehydrorhamnose reductase, reversible, EC 1.1.1.133
   dTDP-4-dehydro-6-deoxy-L-mannose(2-) + H+ + NADPH <-> dTDP-L-rhamnose + NADP+  (cytosol)
   Genes: KOO_RS0119480 or KOO_RS0119480

26. UDP-3-O-acetylglucosamine deacetylase, EC 3.5.1.108
   H2O + UDP-3-O-(3-hydroxytetradecanoyl)-N-acetylglucosamine -> Acetate + UDP-3-O-(3-hydroxytetradecanoyl)-D-glucosamine  (cytosol)
   Genes: KOO_RS0101200 or WP_002121967.1

27. UDP-3-O-(3-hydroxymyristoyl)glucosamine acyltransferase, EC 2.3.1.191
   (R)-3-Hydroxytetradecanoyl-[acyl-carrier protein] + UDP-3-O-(3-hydroxytetradecanoyl)-D-glucosamine -> acyl carrier protein + H+ + UDP-2,3-bis(3-hydroxytetradecanoyl)glucosamine  (cytosol)
   Genes: KOO_RS0108645

28. Lipid A disaccaride synthase, EC 2.4.1.182
   2,3-Bis(3-hydroxytetradecanoyl)-beta-D-glucosaminyl 1-phosphate + UDP-2,3-bis(3-hydroxytetradecanoyl)glucosamine -> H+ + Lipid A Disaccharide + UDP  (cytosol)
   Genes: KOO_RS0110870 or WP_002122187.1

29. Tetraacyldisaccharide 4kinase, EC 2.7.1.130
   ATP + Lipid A Disaccharide -> ADP + H+ + 2,3,23-Tetrakis(beta-hydroxymyristoyl)-D-glucosaminyl-1,6-beta-D-glucosamine 1,4-bisphosphate  (cytosol)
   Genes: KOO_RS0111280 or WP_002121338.1

30. UDP-sugar hydrolase, EC 3.6.1.45
   H2O + UDP-2,3-bis(3-hydroxytetradecanoyl)glucosamine -> 2 H+ + 2,3-Bis(3-hydroxytetradecanoyl)-beta-D-glucosaminyl 1-phosphate + UMP  (cytosol)
   Genes: WP_019767613.1 or KOO_RS0107885